One subsystem of Path2Models BMID000000141381, a genome-scale metabolic model of Archaeoglobus veneficus (strain DSM 11195 / SNP6): 3 reactions and 2 genes.
The model assigns no subsystems; reactions are grouped by the KEGG pathway of their KEGG reaction, so a group may be only a fragment of its pathway. Arrows are two-way because the pipeline did not curate directions.

- CoA + acetyl-[acyl-carrier protein] <-> acetyl-CoA(4-) + holo-[acyl-carrier protein] in the intracellular. acetyl-CoA:[acyl-carrier-protein] S-acetyltransferase (EC 2.3.1.179, 2.3.1.180, 2.3.1.38, 2.3.1.41, 2.3.1.85, 2.3.1.86), encoded by ARCVE_RS03900.
- acetyl-[acyl-carrier protein] + carboxyacetyl-[acyl-carrier protein] <-> acetoacetyl-[acyl-carrier protein] + CO(2) + holo-[acyl-carrier protein] in the intracellular. Acyl-[acyl-carrier-protein]:malonyl-[acyl-carrier-protein] C-acyltransferase (decarboxylating) (EC 2.3.1.179, 2.3.1.180, 2.3.1.41, 2.3.1.85, 2.3.1.86), encoded by ARCVE_RS03900.
- diphosphate(3-) + AMP + palmitoyl-CoA <-> palmitate + CoA + ATP in the intracellular. Palmitate:CoA ligase (AMP-forming) (EC 6.2.1.12, 6.2.1.3), encoded by ARCVE_RS04985.

Subsystem: Fatty acid biosynthesis